One subsystem of 1234380.3 (emmamglass/PATHGENN), a genome-scale metabolic model of Cutibacterium acnes C1: 3 reactions and 1 gene.
The model file names no subsystems; reactions are grouped by the subsystem or pathway that their identifiers have in BiGG, VMH, KEGG or MetaCyc, so a group may be only a fragment of its pathway.
Gene identifiers with a prefix, such as cdo:CDOO_09020, appear to be sequence matches in KEGG and can belong to other species.

1. rxn07686, EC 1.3.3.6
   OPC4-CoA + FAD <=> trans-2-Enoyl-OPC4-CoA + FADH2  (cytosol)
   Genes: cdo:CDOO_09020

2. rxn07678, EC 1.3.3.6
   OPC8-CoA + FAD <=> trans-2-Enoyl-OPC8-CoA + FADH2  (cytosol)
   Genes: cdo:CDOO_09020

3. rxn07682, EC 1.3.3.6
   OPC6-CoA + FAD <=> trans-2-Enoyl-OPC6-CoA + FADH2  (cytosol)
   Genes: cdo:CDOO_09020

Subsystem: alpha-Linolenic acid metabolism